model_modified (SysBioChalmers/EnzymeConstrained_humanModels): Biopterin metabolism
Organism: Homo sapiens
25 reactions and 7 genes.

1. HMR_4160, EC 3.5.4.16
   GTP + H2O => 6-[(1S,2R)-1,2-dihydroxy-3-triphosphooxypropyl]-7,8-dihydropterin + formate + H+  (cytosol)
   Genes: GCH1
   Evidence: PMID 10727395

2. HMR_4163, EC 4.2.3.12
   6-[(1S,2R)-1,2-dihydroxy-3-triphosphooxypropyl]-7,8-dihydropterin => 6-pyruvoyltetrahydropterin + triphosphate  (cytosol)
   Genes: PTS
   Evidence: PMID 7493990

3. HMR_4165, EC 1.1.1.153
   6-pyruvoyltetrahydropterin + 2 H+ + 2 NADPH <=> 2 NADP+ + tetrahydrobiopterin  (cytosol)
   Genes: SPR

4. HMR_4523, EC 1.5.1.34
   dihydrobiopterin + H+ + NADPH <=> NADP+ + tetrahydrobiopterin  (cytosol)
   Genes: QDPR
   Evidence: PMID 7317032

5. HMR_4166, EC 1.1.1.153, 1.1.1.220
   6-pyruvoyltetrahydropterin + H+ + NADPH => 6-lactoyl-5,6,7,8-tetrahydropterin + NADP+  (cytosol)
   Genes: SPR
   Evidence: PMID 1883349, 2511841

6. HMR_4167, EC 1.1.1.153
   6-lactoyl-5,6,7,8-tetrahydropterin + H+ + NADPH => NADP+ + tetrahydrobiopterin  (cytosol)
   Genes: SPR
   Evidence: PMID 1883349

7. 2-Amino-4-Hydroxy-6- (Erythro-1, 2, 3-Trihydroxypropyl) Dihydropteridine Triphosphate Phosphohydrolase (Alkaline Optimum), EC 3.1.3.1
   6-[(1S,2R)-1,2-dihydroxy-3-triphosphooxypropyl]-7,8-dihydropterin + 3 H2O => dihydroneopterin + 2 H+ + 3 Pi  (cytosol)
   Genes: ALPL
   Evidence: PMID 1730777

8. HMR_4817, EC 3.5.4.16
   2,5-diamino-6-(5-triphosphoryl-3,4-trihydroxy-2-oxopentyl)-amino-4-oxopyrimidine <=> 6-[(1S,2R)-1,2-dihydroxy-3-triphosphooxypropyl]-7,8-dihydropterin + H2O  (cytosol)
   Genes: GCH1
   Evidence: PMID 10727395

9. HMR_4833, EC 3.5.4.16
   2,5-diaminopyrimidine nucleoside triphosphate + formate + H+ <=> formamidopyrimidine nucleoside triphosphate + H2O  (cytosol)
   Genes: GCH1
   Evidence: PMID 10727395

10. HMR_4162, EC 3.5.4.16
   GTP + H2O => 6-[(1S,2R)-1,2-dihydroxy-3-triphosphooxypropyl]-7,8-dihydropterin + formate + H+  (nucleus)
   Genes: GCH1
   Evidence: PMID 10727395

11. HMR_4818, EC 3.5.4.16
   2,5-diamino-6-(5-triphosphoryl-3,4-trihydroxy-2-oxopentyl)-amino-4-oxopyrimidine <=> 6-[(1S,2R)-1,2-dihydroxy-3-triphosphooxypropyl]-7,8-dihydropterin + H2O  (nucleus)
   Genes: GCH1
   Evidence: PMID 10727395

12. HMR_8738, EC 4.2.3.12
   6-[(1S,2R)-1,2-dihydroxy-3-triphosphooxypropyl]-7,8-dihydropterin => 6-pyruvoyltetrahydropterin + triphosphate  (nucleus)
   Genes: PTS

13. HMR_8739, EC 1.1.1.153
   6-pyruvoyltetrahydropterin + 2 H+ + 2 NADPH => 2 NADP+ + tetrahydrobiopterin  (nucleus)
   Genes: SPR

14. HMR_4834, EC 3.5.4.16
   2,5-diaminopyrimidine nucleoside triphosphate + formate + H+ <=> formamidopyrimidine nucleoside triphosphate + H2O  (nucleus)
   Genes: GCH1
   Evidence: PMID 10727395

15. HMR_4169, EC 3.5.4.16
   GTP + H2O => formamidopyrimidine nucleoside triphosphate  (cytosol)
   Genes: GCH1
   Evidence: PMID 10727395

16. HMR_4170, EC 3.5.4.16
   GTP + H2O => formamidopyrimidine nucleoside triphosphate  (nucleus)
   Genes: GCH1
   Evidence: PMID 10727395

17. HMR_4539, EC 4.2.1.96
   4alpha-hydroxytetrahydrobiopterin <=> H2O + O2-4a-cyclic-tetrahydrobiopterin  (cytosol)
   Genes: PCBD2 or PCBD1
   Evidence: PMID 10727395, 8921004

18. HMR_4541, EC 4.2.1.96
   O2-4a-cyclic-tetrahydrobiopterin <=> quinonoid dihydrobiopterin  (cytosol)
   Genes: PCBD2 or PCBD1

19. HMR_4543, EC 4.2.1.96
   4alpha-hydroxytetrahydrobiopterin <=> H2O + quinonoid dihydrobiopterin  (cytosol)
   Genes: PCBD2 or PCBD1
   Evidence: PMID 1988938, 1355046, 10727395

20. HMR_4540, EC 4.2.1.96
   4alpha-hydroxytetrahydrobiopterin <=> H2O + O2-4a-cyclic-tetrahydrobiopterin  (nucleus)
   Genes: PCBD2 or PCBD1
   Evidence: PMID 10727395, 8921004

21. HMR_4542, EC 4.2.1.96
   O2-4a-cyclic-tetrahydrobiopterin <=> quinonoid dihydrobiopterin  (nucleus)
   Genes: PCBD2 or PCBD1
   Evidence: PMID 8921004

22. HMR_4544, EC 4.2.1.96
   4alpha-hydroxytetrahydrobiopterin <=> H2O + quinonoid dihydrobiopterin  (nucleus)
   Genes: PCBD2 or PCBD1
   Evidence: PMID 1988938, 1355046, 10727395

23. HMR_4835, EC 3.5.4.16
   2,5-diamino-6-(5-triphosphoryl-3,4-trihydroxy-2-oxopentyl)-amino-4-oxopyrimidine <=> 2,5-diaminopyrimidine nucleoside triphosphate  (cytosol)
   Genes: GCH1
   Evidence: PMID 10727395

24. HMR_4836, EC 3.5.4.16
   2,5-diamino-6-(5-triphosphoryl-3,4-trihydroxy-2-oxopentyl)-amino-4-oxopyrimidine <=> 2,5-diaminopyrimidine nucleoside triphosphate  (nucleus)
   Genes: GCH1
   Evidence: PMID 10727395

25. HMR_8538, EC 4.2.1.96
   4alpha-hydroxytetrahydrobiopterin => dihydrobiopterin + H2O  (cytosol)
   Genes: PCBD2 or PCBD1

Genes: GCH1, PTS, SPR, QDPR, PCBD2, PCBD1, ALPL